# Glyoxylate and dicarboxylate metabolism - Proteus mirabilis CYPV1
KEGG pathway pvl00630
Organism: Proteus mirabilis CYPV1 (Prokaryotes > Bacteria > Enterobacteria > Proteus)
The steps and any description are KEGG's general ones. This genome's genes are matched to them by orthology.
Only part of this genome's gene assignments is listed here.
Class: Metabolism > Carbohydrate metabolism

Glyoxylate cycle (module M00012, complete in this genome):
Step 1: Acetyl-CoA + Oxaloacetate <=> Citrate. Citrate + CoA <=> Acetyl-CoA + H2O + Oxaloacetate (R00351, EC 2.3.3.1). Catalysed by citrate synthase: gltA (AOB99_05195).
Step 2: Citrate <=> cis-Aconitate. Citrate <=> cis-Aconitate + H2O (R01325, EC 4.2.1.3). Catalysed by aconitate hydratase: AOB99_08560; aconitate hydratase 2 / 2-methylisocitrate dehydratase: AOB99_12030.
Step 3: cis-Aconitate <=> Isocitrate. Isocitrate <=> cis-Aconitate + H2O (R01900, EC 4.2.1.3). Catalysed by aconitate hydratase: AOB99_08560; aconitate hydratase 2 / 2-methylisocitrate dehydratase: AOB99_12030.
Step 4: Isocitrate => Glyoxylate. Isocitrate <=> Succinate + Glyoxylate (R00479, EC 4.1.3.1). Catalysed by isocitrate/methylisocitrate lyase: AOB99_15050.
Step 5: Acetyl-CoA + Glyoxylate <=> (S)-Malate. (S)-Malate + CoA <=> Acetyl-CoA + H2O + Glyoxylate (R00472, EC 2.3.3.9). Catalysed by malate synthase: AOB99_15055.
Step 6: (S)-Malate <=> Oxaloacetate. (S)-Malate + NAD+ <=> Oxaloacetate + NADH + H+ (R00342, EC 1.1.1.37). Catalysed by malate dehydrogenase: AOB99_01435.

Further reactions:
- Propanoyl-CoA => (S)-Methylmalonyl-CoA. ATP + Propanoyl-CoA + HCO3- <=> ADP + Orthophosphate + (S)-Methylmalonyl-CoA (R01859, EC 6.4.1.3). Catalysed by acetyl-CoA/propionyl-CoA/long-chain acyl-CoA carboxylase, biotin carboxylase, biotin carboxyl carrier protein: AOB99_02065.
- 2-Phosphoglycolate => Glycolate. 2-Phosphoglycolate + H2O <=> Glycolate + Orthophosphate (R01334, EC 3.1.3.18). Catalysed by phosphoglycolate phosphatase: AOB99_16630.
- Hydrogen peroxide => Oxygen. 2 Hydrogen peroxide <=> Oxygen + 2 H2O (R00009, EC 1.11.1.6). Catalysed by catalase: AOB99_10690.
- Glycine => L-Serine. 5,10-Methylenetetrahydrofolate + Glycine + H2O <=> Tetrahydrofolate + L-Serine (R00945, EC 2.1.2.1). Catalysed by glycine hydroxymethyltransferase: AOB99_11400.
- Hydroxypyruvate => D-Glycerate. D-Glycerate + NAD+ <=> Hydroxypyruvate + NADH + H+ (R01388, EC 1.1.1.81). Catalysed by glyoxylate/hydroxypyruvate/2-ketogluconate reductase: AOB99_11780; glyoxylate/hydroxypyruvate reductase: ghrA (AOB99_07490).
- Hydroxypyruvate => D-Glycerate. D-Glycerate + NADP+ <=> Hydroxypyruvate + NADPH + H+ (R01392, EC 1.1.1.79, 1.1.1.81). Catalysed by glyoxylate/hydroxypyruvate/2-ketogluconate reductase: AOB99_11780; glyoxylate/hydroxypyruvate reductase: ghrA.
- Glycine => Ammonia. Glycine + Tetrahydrofolate + NAD+ <=> 5,10-Methylenetetrahydrofolate + Ammonia + CO2 + NADH + H+ (R01221, EC 1.4.1.27). Catalysed by glycine cleavage system P protein (glycine dehydrogenase): AOB99_11925; dihydrolipoyl dehydrogenase: AOB99_12055; glycine cleavage system T protein (aminomethyltransferase): gcvT (AOB99_11935).
- Formate <=> CO2. Formate + NAD+ <=> H+ + CO2 + NADH (R00519, EC 1.17.1.9). Catalysed by formate dehydrogenase major subunit: AOB99_17025, AOB99_17030; formate dehydrogenase subunit gamma: AOB99_17015.
- Glycolate <=> Glyoxylate. Glycolate + NADP+ <=> Glyoxylate + NADPH + H+ (R00465, EC 1.1.1.79). Catalysed by glyoxylate/hydroxypyruvate/2-ketogluconate reductase: AOB99_11780; glyoxylate/hydroxypyruvate reductase: ghrA.
- L-Glutamate => L-Glutamine. ATP + L-Glutamate + Ammonia <=> ADP + Orthophosphate + L-Glutamine (R00253, EC 6.3.1.2). Catalysed by glutamine synthetase: glnA (AOB99_15645).
- D-Glycerate => 2-Phospho-D-glycerate. D-Glycerate + ATP <=> 2-Phospho-D-glycerate + ADP (R08572, EC 2.7.1.165). Catalysed by glycerate 2-kinase: AOB99_02300.
- Acetate => Acetyl-CoA. ATP + Acetate + CoA <=> AMP + Diphosphate + Acetyl-CoA (R00235, EC 6.2.1.1). Catalysed by acetyl-CoA synthetase: AOB99_16665.
- 4-Hydroxy-2-oxoglutarate <=> Pyruvate + Glyoxylate (R00470, EC 4.1.3.42). Catalysed by 2-dehydro-3-deoxyphosphogluconate aldolase / (4S)-4-hydroxy-2-oxoglutarate aldolase: AOB99_12545, AOB99_15040.
- N-Formylderivatives => Formate. 10-Formyltetrahydrofolate + H2O <=> Formate + Tetrahydrofolate (R00944, EC 3.5.1.10). Catalysed by formyltetrahydrofolate deformylase: AOB99_09385.

Modules complete in this genome:
- Glyoxylate cycle (M00012)
- Glycine cleavage system (M00621)
